tRNA charging in an organism or community that the file does not name
Subsystem of model_rs (Subasree514/Flux_Simulations), a genome-scale metabolic model of an organism or community that the file does not name. It holds 20 reactions.

1. ALANINE--TRNA-LIGASE-RXN:Alanine--tRNA ligase, EC 6.1.1.7
   ALA_tRNAs + ATP + L-ALPHA-ALANINE + H+ → AMP + Charged ALA tRNAs + PPi  (cytoplasm)

2. ARGININE--TRNA-LIGASE-RXN:Arginine--tRNA ligase, EC 6.1.1.19
   L-Arginine + ARG_tRNAs + ATP + H+ → AMP + Charged ARG tRNAs + PPi  (cytoplasm)

3. ASPARAGINE--TRNA-LIGASE-RXN:Asparagine--tRNA ligase, EC 6.1.1.22
   L-Asparagine + ASN_tRNAs + ATP + H+ → AMP + Charged ASN tRNAs + PPi  (cytoplasm)

4. ASPARTATE--TRNA-LIGASE-RXN:Aspartate--tRNA ligase, EC 6.1.1.12
   ASP_tRNAs + ATP + L-ASPARTATE + H+ → AMP + Charged ASP tRNAs + PPi  (cytoplasm)

5. CYSTEINE--TRNA-LIGASE-RXN:Cysteine--tRNA ligase, EC 6.1.1.4
   ATP + L-Cysteine + Charged CYS tRNAs → AMP + Charged CYS tRNAs + PPi  (cytoplasm)

6. GLURS-RXN:Glutamate--tRNA ligase, EC 6.1.1.17
   ATP + L-Glutamate + GLT_tRNAs + H+ → AMP + Charged GLT tRNAs + PPi  (cytoplasm)

7. GLUTAMINE--TRNA-LIGASE-RXN:Glutamine--tRNA ligase, EC 6.1.1.18
   ATP + L-Glutamine + GLN_tRNAs + H+ → AMP + Charged GLN tRNAs + PPi  (cytoplasm)

8. GLYCINE--TRNA-LIGASE-RXN:Glycine--tRNA ligase, EC 6.1.1.14
   ATP + Glycine + GLY_tRNAs + H+ → AMP + Charged GLY tRNAs + PPi  (cytoplasm)

9. HISTIDINE--TRNA-LIGASE-RXN:Histidine--tRNA ligase, EC 6.1.1.21
   ATP + L-Histidine + HIS_tRNAs + H+ → AMP + Charged HIS tRNAs + PPi  (cytoplasm)

10. ISOLEUCINE--TRNA-LIGASE-RXN:Isoleucine--tRNA ligase, EC 6.1.1.5
   ATP + L-Isoleucine + ILE_tRNAs + H+ → AMP + Charged ILE tRNAs + PPi  (cytoplasm)

11. LEUCINE--TRNA-LIGASE-RXN:Leucine--tRNA ligase, EC 6.1.1.4
   ATP + L-Leucine + LEU_tRNAs + H+ → AMP + Charged LEU tRNAs + PPi  (cytoplasm)

12. LYSINE--TRNA-LIGASE-RXN:Lysine--tRNA ligase, EC 6.1.1.6
   ATP + L-Lysine + LYS_tRNAs + H+ → AMP + Charged LYS tRNAs + PPi  (cytoplasm)

13. METHIONINE--TRNA-LIGASE-RXN:Methionine--tRNA ligase, EC 6.1.1.10
   ATP + L-Methionine + MET_tRNAs + H+ → AMP + Charged MET tRNAs + PPi  (cytoplasm)

14. PHENYLALANINE--TRNA-LIGASE-RXN:Phenylalanine--tRNA ligase, EC 6.1.1.20
   ATP + L-Phenylalanine + PHE_tRNAs + H+ → AMP + Charged PHE tRNAs + PPi  (cytoplasm)

15. PROLINE--TRNA-LIGASE-RXN:Proline--tRNA ligase, EC 6.1.1.4
   ATP + L-Proline + Charged PRO tRNAs → AMP + Charged PRO tRNAs + PPi  (cytoplasm)

16. SERINE--TRNA-LIGASE-RXN:Serine--tRNA ligase, EC 6.1.1.11
   ATP + H+ + L-Serine + SER_tRNAs → AMP + Charged SER tRNAs + PPi  (cytoplasm)

17. THREONINE--TRNA-LIGASE-RXN:Threonine--tRNA ligase, EC 6.1.1.3
   ATP + H+ + L-Threonine + THR_tRNAs → AMP + Charged THR tRNAs + PPi  (cytoplasm)

18. TRYTOPHAN--TRNA-LIGASE-RXN:Tryptophan--tRNA ligase, EC 6.1.1.4
   ATP + L-Tryptophan + Charged TRP tRNAs → AMP + Charged TRP tRNAs + PPi  (cytoplasm)

19. TYROSINE--TRNA-LIGASE-RXN:Tyrosine--tRNA ligase, EC 6.1.1.1
   ATP + H+ + L-Tyrosine + TYR_tRNAs → AMP + Charged TYR tRNAs + PPi  (cytoplasm)

20. VALINE--TRNA-LIGASE-RXN:Valine--tRNA ligase, EC 6.1.1.9
   ATP + H+ + L-Valine + VAL_tRNAs → AMP + Charged VAL tRNAs + PPi  (cytoplasm)